AGORA2 Escherichia coli KD2: Vitamin A metabolism
Organism: Escherichia coli KD2
6 reactions and 17 genes.

1. Retinol Dehydrogenase (All-Trans), EC 1.1.1.1, 1.1.1.105
   NAD+ + All-trans-Retinol ⇌ H+ + NADH + All-trans-Retinal  (cytosol)
   Genes: WP_000234745.1 or ECKD2_RS09350 or WP_000645196.1 or WP_032157698.1 or WP_001058802.1 or ECKD2_RS17900 or ECKD2_RS18860 or ECKD2_RS20025 or ECKD2_RS18485 or ECKD2_RS13565 or WP_000737339.1 or WP_001445808.1
   Rhea 21287; KEGG R02124; MetaNetX MNXR103439

2. Retinal Dehydrogenase, EC 1.2.1.36
   H2O + NAD+ + All-trans-Retinal → 2 H+ + NADH + all-trans-retinoate  (cytosol)
   Genes: ECKD2_RS21280
   Rhea 42083; KEGG R02123; MetaNetX MNXR103412

3. Retinol Isomerase (11-Cis), EC 5.2.1.7
   All-trans-Retinol ⇌ 11-cis-retinol  (cytosol)
   Genes: WP_001216329.1
   MetaNetX MNXR104002

4. Long-Chain-Alcohol O-Fatty-Acyltransferase, EC 2.3.1.75, 2.3.1.76, 2.3.1.135
   Palmitoyl-CoA (n-C16:0CoA) + 11-cis-retinol ⇌ 11-Cis-Retinyl-Palmitate + CoA  (cytosol)
   Genes: WP_000086716.1 or WP_000582995.1 or ECKD2_RS03220
   KEGG R08381

5. Acyl-CoA:retinol O-acyltransferase
   Acyl coenzyme A + All-trans-Retinol ⇌ Retinyl Ester + CoA + H+  (cytosol)
   Genes: WP_000582995.1 or ECKD2_RS03220 or WP_000086716.1

6. retinal:NAD+ oxidoreductase
   9-cis-Retinal + H2O + NAD+ ⇌ 9-cis-retinoate + 2 H+ + NADH  (cytosol)
   Genes: ECKD2_RS21280